Organism: Acinetobacter calcoaceticus PHEA-2
Category: Metabolite Pathway / Metabolic
Propagated by homology from SMP0000957

Summary
Starting from L-threonine, this compound is deaminated through a threonine deaminase resulting in a hydrogen ion, a water molecule and a (2z)-2-aminobut-2-enoate. The latter compound then isomerizes to a 2-iminobutanoate, This compound then reacts spontaneously with hydrogen ion and a water molecule resulting in a ammonium and a 2-Ketobutyric acid. The latter compound interacts with CoA through a pyruvate formate-lyase / 2-ketobutyrate formate-lyase resulting in a formic acid and a propionyl-CoA. Propionyl-CoA can then be processed either into a 2-methylcitric acid or into a propanoyl phosphate. Propionyl-CoA interacts with oxalacetic acid and a water molecule through a 2-methylcitrate synthase resulting in a hydrogen ion, a CoA and a 2-Methylcitric acid.The latter compound is dehydrated through a 2-methylcitrate dehydratase resulting in a water molecule and cis-2-methylaconitate. The latter compound is then dehydrated by a bifunctional aconitate hydratase 2 and 2-methylisocitrate dehydratase resulting in a water molecule and methylisocitric acid. The latter compound is then processed by 2-methylisocitrate lyase resulting in a release of succinic acid and pyruvic acid. Succinic acid can then interact with a propionyl-CoA through a propionyl-CoA:succinate CoA transferase resulting in a propionic acid and a succinyl CoA. Succinyl-CoA is then isomerized through a methylmalonyl-CoA mutase resulting in a methylmalonyl-CoA. This compound is then decarboxylated through a methylmalonyl-CoA decarboxylase resulting in a release of Carbon dioxide and Propionyl-CoA. Propionyl-CoA interacts with a phosphate through a phosphate acetyltransferase / phosphate propionyltransferase resulting in a CoA and a propanoyl phosphate. Propionyl-CoA can react with a phosphate through a phosphate acetyltransferase / phosphate propionyltransferase resulting in a CoA and a propanoyl phosphate. The latter compound is then dephosphorylated through a ADP driven acetate kinase/propionate kinase protein complex resulting in an ATP and Propionic acid. Propionic acid can be processed by a reaction with CoA through a ATP-driven propionyl-CoA synthetase resulting in a pyrophosphate, an AMP and a propionyl-CoA.

Pathway: Propanoate Metabolism (SMP0645112)